B_producta (DriesClose/Validation-PaRMMoSaHN): 4-aminobutanoate degradation III
Organism: an organism or community that the file does not name
3 reactions and 1 gene.

- H2O + NAD + 4-Oxobutanoate => 2 H+ + NADH + Succinate in the cytosol. Succinate-semialdehyde:NAD+ oxidoreductase (EC 1.2.1.24), encoded by OCPOBL_13455. KEGG R00713; MetaNetX MNXR104540.
- H2O + NADP + 4-Oxobutanoate => 2 H+ + NADPH + Succinate in the cytosol. Succinate-semialdehyde:NADP+ oxidoreductase (EC 1.2.1.79), encoded by OCPOBL_13455. KEGG R00714; MetaNetX MNXR104541.
- H+ + NADPH + 4-Oxobutanoate => NADP + 4-Hydroxybutanoate in the cytosol. 4-hydroxybutanoate:NADP+ oxidoreductase (EC 1.2.1.16), encoded by OCPOBL_13455.